1496.32583.PATRIC.KEGGprot.bhi (csbl/cdifficile_diet_interactions): Chlorocyclohexane and chlorobenzene degradation
Organism: an organism or community that the file does not name
7 reactions and 3 genes.
The model file names no subsystems; reactions are grouped by the subsystem or pathway that their identifiers have in BiGG, VMH, KEGG or MetaCyc, so a group may be only a fragment of its pathway.
Gene identifiers with a prefix, such as far:ABE41_002780, appear to be sequence matches in KEGG and can belong to other species.

1. rxn03691 (rxn03691_c), EC 5.5.1.1
   3-Chloro-cis,cis-muconate + H+ ⇌ Protoanemonin + Cl- + CO2  (cytosol)
   Genes: far:ABE41_002780

2. Chloroacetic acid halidohydrolase (rxn03599_c), EC 3.8.1.2, 3.8.1.3
   Chloroacetic acid + H2O ⇌ Glycolate + H+ + Cl-  (cytosol)
   Genes: cdf:CD630_17350

3. Protoanemonin lactonohydrolase (rxn03800_c), EC 3.1.1.45
   H2O + Protoanemonin ⇌ cis-Acetylacrylate + H+  (cytosol)
   Genes: pla:Plav_2252

4. 4-carboxymethylenebut-2-en-4-olide lactonohydrolase (rxn38509_c), EC 3.1.1.45
   trans-4-Carboxymethylenebut-2-en-4-olide + H2O ⇌ Maleylacetate + H+  (cytosol)
   Genes: pla:Plav_2252

5. 4-Carboxymethylenebut-2-en-4-olide lactonohydrolase (rxn38059_c), EC 3.1.1.45
   4-Carboxymethylenebut-2-en-4-olide + H2O ⇌ H+ + Maleylacetate  (cytosol)
   Genes: pla:Plav_2252

6. 4-carboxymethylenebut-2-en-4-olide lactonohydrolase (rxn04650_c), EC 3.1.1.45
   2,5-Dichloro-carboxymethylenebut-2-en-4-olide + H2O → 2,5-Dichloro-4-oxohex-2-enedioate + H+  (cytosol)
   Genes: pla:Plav_2252

7. 2,3,5-trichlorodienelactone lactonohydrolase (rxn15998_c), EC 3.1.1.45
   2,3,5-Trichlorodienelactone + H2O → 2,3,5-Trichloromaleylacetate + H+  (cytosol)
   Genes: pla:Plav_2252

Genes: far:ABE41_002780, pla:Plav_2252, cdf:CD630_17350